A KEGG organism pathway
Organism: Acidihalobacter ferrooxydans (Prokaryotes > Bacteria > other Gammaproteobacteria > Acidihalobacter)
The steps and any description are KEGG's general ones. This genome's genes are matched to them by orthology.

[Reaction sequence 1]
1) Acetyl-[acyl-carrier protein] + Malonyl-[acyl-carrier protein] => Acetoacetyl-[acp]. Acetyl-[acyl-carrier protein] + Malonyl-[acyl-carrier protein] <=> Acetoacetyl-[acp] + CO2 + Acyl-carrier protein (R04355, EC 2.3.1.179, 2.3.1.41). Catalysed by 3-oxoacyl-[acyl-carrier-protein] synthase I: BW247_02185, BW247_02225; 3-oxoacyl-[acyl-carrier-protein] synthase II: BW247_11580, BW247_13440.
2) Acetoacetyl-[acp] => (3R)-3-Hydroxybutanoyl-[acyl-carrier protein]. (3R)-3-Hydroxybutanoyl-[acyl-carrier protein] + NADP+ <=> Acetoacetyl-[acp] + NADPH + H+ (R04533, EC 1.1.1.100). Catalysed by 3-oxoacyl-[acyl-carrier protein] reductase: BW247_02450, fabG (BW247_11590).
3) (3R)-3-Hydroxybutanoyl-[acyl-carrier protein] => But-2-enoyl-[acyl-carrier protein]. (3R)-3-Hydroxybutanoyl-[acyl-carrier protein] <=> But-2-enoyl-[acyl-carrier protein] + H2O (R04428, EC 4.2.1.59). Catalysed by 3-hydroxyacyl-[acyl-carrier protein] dehydratase / trans-2-decenoyl-[acyl-carrier protein] isomerase: BW247_11235; 3-hydroxyacyl-[acyl-carrier-protein] dehydratase: BW247_09100.
4) But-2-enoyl-[acyl-carrier protein] => Butyryl-[acp]. Butyryl-[acp] + NAD+ <=> But-2-enoyl-[acyl-carrier protein] + NADH + H+ (R04429, EC 1.3.1.9). Catalysed by enoyl-[acyl-carrier protein] reductase / trans-2-enoyl-CoA reductase (NAD+): BW247_09025.
5) Butyryl-[acp] + Malonyl-[acyl-carrier protein] => 3-Oxohexanoyl-[acp]. Butyryl-[acp] + Malonyl-[acyl-carrier protein] <=> 3-Oxohexanoyl-[acp] + CO2 + Acyl-carrier protein (R04952, EC 2.3.1.179, 2.3.1.41). Catalysed by 3-oxoacyl-[acyl-carrier-protein] synthase I: BW247_02185, BW247_02225; 3-oxoacyl-[acyl-carrier-protein] synthase II: BW247_11580, BW247_13440.
6) 3-Oxohexanoyl-[acp] => (3R)-3-Hydroxyhexanoyl-[acyl-carrier protein]. (3R)-3-Hydroxyhexanoyl-[acyl-carrier protein] + NADP+ <=> 3-Oxohexanoyl-[acp] + NADPH + H+ (R04953, EC 1.1.1.100). Catalysed by 3-oxoacyl-[acyl-carrier protein] reductase: BW247_02450, fabG.
7) (3R)-3-Hydroxyhexanoyl-[acyl-carrier protein] => trans-Hex-2-enoyl-[acp]. (3R)-3-Hydroxyhexanoyl-[acyl-carrier protein] <=> trans-Hex-2-enoyl-[acp] + H2O (R04954, EC 4.2.1.59). Catalysed by 3-hydroxyacyl-[acyl-carrier protein] dehydratase / trans-2-decenoyl-[acyl-carrier protein] isomerase: BW247_11235; 3-hydroxyacyl-[acyl-carrier-protein] dehydratase: BW247_09100.
8) trans-Hex-2-enoyl-[acp] => Hexanoyl-[acp]. Hexanoyl-[acp] + NAD+ <=> trans-Hex-2-enoyl-[acp] + NADH + H+ (R04955, EC 1.3.1.9). Catalysed by enoyl-[acyl-carrier protein] reductase / trans-2-enoyl-CoA reductase (NAD+): BW247_09025.
9) Hexanoyl-[acp] + Malonyl-[acyl-carrier protein] => 3-Oxooctanoyl-[acp]. Hexanoyl-[acp] + Malonyl-[acyl-carrier protein] <=> 3-Oxooctanoyl-[acp] + CO2 + Acyl-carrier protein (R04957, EC 2.3.1.179, 2.3.1.41). Catalysed by 3-oxoacyl-[acyl-carrier-protein] synthase I: BW247_02185, BW247_02225; 3-oxoacyl-[acyl-carrier-protein] synthase II: BW247_11580, BW247_13440.
10) 3-Oxooctanoyl-[acp] => (3R)-3-Hydroxyoctanoyl-[acyl-carrier protein]. (3R)-3-Hydroxyoctanoyl-[acyl-carrier protein] + NADP+ <=> 3-Oxooctanoyl-[acp] + NADPH + H+ (R04536, EC 1.1.1.100). Catalysed by 3-oxoacyl-[acyl-carrier protein] reductase: BW247_02450, fabG.
11) (3R)-3-Hydroxyoctanoyl-[acyl-carrier protein] => trans-Oct-2-enoyl-[acp]. (3R)-3-Hydroxyoctanoyl-[acyl-carrier protein] <=> trans-Oct-2-enoyl-[acp] + H2O (R04537, EC 4.2.1.59). Catalysed by 3-hydroxyacyl-[acyl-carrier protein] dehydratase / trans-2-decenoyl-[acyl-carrier protein] isomerase: BW247_11235; 3-hydroxyacyl-[acyl-carrier-protein] dehydratase: BW247_09100.
12) trans-Oct-2-enoyl-[acp] => Octanoyl-[acp]. Octanoyl-[acp] + NAD+ <=> trans-Oct-2-enoyl-[acp] + NADH + H+ (R04958, EC 1.3.1.9). Catalysed by enoyl-[acyl-carrier protein] reductase / trans-2-enoyl-CoA reductase (NAD+): BW247_09025.
13) Octanoyl-[acp] + Malonyl-[acyl-carrier protein] => 3-Oxodecanoyl-[acp]. Octanoyl-[acp] + Malonyl-[acyl-carrier protein] <=> 3-Oxodecanoyl-[acp] + CO2 + Acyl-carrier protein (R04960, EC 2.3.1.179, 2.3.1.41). Catalysed by 3-oxoacyl-[acyl-carrier-protein] synthase I: BW247_02185, BW247_02225; 3-oxoacyl-[acyl-carrier-protein] synthase II: BW247_11580, BW247_13440.
14) 3-Oxodecanoyl-[acp] => (3R)-3-Hydroxydecanoyl-[acyl-carrier protein]. (3R)-3-Hydroxydecanoyl-[acyl-carrier protein] + NADP+ <=> 3-Oxodecanoyl-[acp] + NADPH (R04534, EC 1.1.1.100). Catalysed by 3-oxoacyl-[acyl-carrier protein] reductase: BW247_02450, fabG.
15) (3R)-3-Hydroxydecanoyl-[acyl-carrier protein] => trans-Dec-2-enoyl-[acp]. (3R)-3-Hydroxydecanoyl-[acyl-carrier protein] <=> trans-Dec-2-enoyl-[acp] + H2O (R04535, EC 4.2.1.59). Catalysed by 3-hydroxyacyl-[acyl-carrier protein] dehydratase / trans-2-decenoyl-[acyl-carrier protein] isomerase: BW247_11235; 3-hydroxyacyl-[acyl-carrier-protein] dehydratase: BW247_09100.
16) trans-Dec-2-enoyl-[acp] => Decanoyl-[acp]. Decanoyl-[acp] + NAD+ <=> trans-Dec-2-enoyl-[acp] + NADH + H+ (R04961, EC 1.3.1.9). Catalysed by enoyl-[acyl-carrier protein] reductase / trans-2-enoyl-CoA reductase (NAD+): BW247_09025.
17) Decanoyl-[acp] + Malonyl-[acyl-carrier protein] => 3-Oxododecanoyl-[acp]. Decanoyl-[acp] + Malonyl-[acyl-carrier protein] <=> 3-Oxododecanoyl-[acp] + CO2 + Acyl-carrier protein (R04963, EC 2.3.1.179, 2.3.1.41). Catalysed by 3-oxoacyl-[acyl-carrier-protein] synthase I: BW247_02185, BW247_02225; 3-oxoacyl-[acyl-carrier-protein] synthase II: BW247_11580, BW247_13440.
18) 3-Oxododecanoyl-[acp] => (3R)-3-Hydroxydodecanoyl-[acyl-carrier protein]. (3R)-3-Hydroxydodecanoyl-[acyl-carrier protein] + NADP+ <=> 3-Oxododecanoyl-[acp] + NADPH + H+ (R04964, EC 1.1.1.100). Catalysed by 3-oxoacyl-[acyl-carrier protein] reductase: BW247_02450, fabG.
19) (3R)-3-Hydroxydodecanoyl-[acyl-carrier protein] => trans-Dodec-2-enoyl-[acp]. (3R)-3-Hydroxydodecanoyl-[acyl-carrier protein] <=> trans-Dodec-2-enoyl-[acp] + H2O (R04965, EC 4.2.1.59). Catalysed by 3-hydroxyacyl-[acyl-carrier protein] dehydratase / trans-2-decenoyl-[acyl-carrier protein] isomerase: BW247_11235; 3-hydroxyacyl-[acyl-carrier-protein] dehydratase: BW247_09100.
20) trans-Dodec-2-enoyl-[acp] => Dodecanoyl-[acyl-carrier protein]. Dodecanoyl-[acyl-carrier protein] + NAD+ <=> trans-Dodec-2-enoyl-[acp] + NADH + H+ (R04724, EC 1.3.1.9). Catalysed by enoyl-[acyl-carrier protein] reductase / trans-2-enoyl-CoA reductase (NAD+): BW247_09025.
21) Dodecanoyl-[acyl-carrier protein] + Malonyl-[acyl-carrier protein] => 3-Oxotetradecanoyl-[acp]. Dodecanoyl-[acyl-carrier protein] + Malonyl-[acyl-carrier protein] <=> 3-Oxotetradecanoyl-[acp] + CO2 + Acyl-carrier protein (R04726, EC 2.3.1.179, 2.3.1.41). Catalysed by 3-oxoacyl-[acyl-carrier-protein] synthase I: BW247_02185, BW247_02225; 3-oxoacyl-[acyl-carrier-protein] synthase II: BW247_11580, BW247_13440.
22) 3-Oxotetradecanoyl-[acp] => (3R)-3-Hydroxytetradecanoyl-[acyl-carrier protein]. (3R)-3-Hydroxytetradecanoyl-[acyl-carrier protein] + NADP+ <=> 3-Oxotetradecanoyl-[acp] + NADPH + H+ (R04566, EC 1.1.1.100). Catalysed by 3-oxoacyl-[acyl-carrier protein] reductase: BW247_02450, fabG.
23) (3R)-3-Hydroxytetradecanoyl-[acyl-carrier protein] => trans-Tetradec-2-enoyl-[acp]. (3R)-3-Hydroxytetradecanoyl-[acyl-carrier protein] <=> trans-Tetradec-2-enoyl-[acp] + H2O (R04568, EC 4.2.1.59). Catalysed by 3-hydroxyacyl-[acyl-carrier protein] dehydratase / trans-2-decenoyl-[acyl-carrier protein] isomerase: BW247_11235; 3-hydroxyacyl-[acyl-carrier-protein] dehydratase: BW247_09100.
24) trans-Tetradec-2-enoyl-[acp] => Tetradecanoyl-[acp]. Tetradecanoyl-[acp] + NAD+ <=> trans-Tetradec-2-enoyl-[acp] + NADH + H+ (R04966, EC 1.3.1.9). Catalysed by enoyl-[acyl-carrier protein] reductase / trans-2-enoyl-CoA reductase (NAD+): BW247_09025.
25) Tetradecanoyl-[acp] + Malonyl-[acyl-carrier protein] => 3-Oxohexadecanoyl-[acp]. Tetradecanoyl-[acp] + Malonyl-[acyl-carrier protein] <=> 3-Oxohexadecanoyl-[acp] + CO2 + Acyl-carrier protein (R04968, EC 2.3.1.179, 2.3.1.41). Catalysed by 3-oxoacyl-[acyl-carrier-protein] synthase I: BW247_02185, BW247_02225; 3-oxoacyl-[acyl-carrier-protein] synthase II: BW247_11580, BW247_13440.
26) 3-Oxohexadecanoyl-[acp] => (3R)-3-Hydroxypalmitoyl-[acyl-carrier protein]. (3R)-3-Hydroxypalmitoyl-[acyl-carrier protein] + NADP+ <=> 3-Oxohexadecanoyl-[acp] + NADPH + H+ (R04543, EC 1.1.1.100). Catalysed by 3-oxoacyl-[acyl-carrier protein] reductase: BW247_02450, fabG.
27) (3R)-3-Hydroxypalmitoyl-[acyl-carrier protein] => trans-Hexadec-2-enoyl-[acp]. (3R)-3-Hydroxypalmitoyl-[acyl-carrier protein] <=> trans-Hexadec-2-enoyl-[acp] + H2O (R04544, EC 4.2.1.59). Catalysed by 3-hydroxyacyl-[acyl-carrier protein] dehydratase / trans-2-decenoyl-[acyl-carrier protein] isomerase: BW247_11235; 3-hydroxyacyl-[acyl-carrier-protein] dehydratase: BW247_09100.
28) trans-Hexadec-2-enoyl-[acp] => Hexadecanoyl-[acp]. Hexadecanoyl-[acp] + NAD+ <=> trans-Hexadec-2-enoyl-[acp] + NADH + H+ (R04969, EC 1.3.1.9). Catalysed by enoyl-[acyl-carrier protein] reductase / trans-2-enoyl-CoA reductase (NAD+): BW247_09025.

[Reaction sequence 2 (genes listed for only part of it)]
1) Acetyl-CoA => Malonyl-CoA. ATP + Acetyl-CoA + HCO3- <=> ADP + Orthophosphate + Malonyl-CoA (R00742, EC 6.4.1.2). Catalysed by acetyl-CoA carboxylase, biotin carboxylase subunit: BW247_13850; acetyl-CoA carboxylase carboxyl transferase subunit alpha: BW247_09525; acetyl-CoA carboxylase carboxyl transferase subunit beta: BW247_07460; acetyl-CoA carboxylase biotin carboxyl carrier protein: BW247_13845.
2) Malonyl-CoA => Malonyl-[acyl-carrier protein]. Malonyl-CoA + Acyl-carrier protein <=> CoA + Malonyl-[acyl-carrier protein] (R01626, EC 2.3.1.39). Catalysed by [acyl-carrier-protein] S-malonyltransferase: BW247_11595.
3) From the substrate of step 1: Acetyl-CoA => Acetyl-[acyl-carrier protein]. Reaction R01624. No gene is listed for this step.
4) Acetyl-[acyl-carrier protein] + Malonyl-[acyl-carrier protein] => Acetoacetyl-[acp]. Reaction R04355 (BW247_02185, BW247_02225, BW247_11580, BW247_13440), as in step 1 of reaction sequence 1.
Alternative to steps 3-4: Acetyl-CoA + Malonyl-[acyl-carrier protein] => Acetoacetyl-[acp]. Acetyl-CoA + Malonyl-[acyl-carrier protein] <=> Acetoacetyl-[acp] + CoA + CO2 (R10707, EC 2.3.1.180). Catalysed by 3-oxoacyl-[acyl-carrier-protein] synthase III: BW247_02160, BW247_05775.

[Reaction sequence 3 (genes listed for only part of it)]
1) Palmitoyl-CoA => trans-Hexadec-2-enoyl-CoA. Palmitoyl-CoA + FAD <=> trans-Hexadec-2-enoyl-CoA + FADH2 (R01279, EC 1.3.99.-). Catalysed by acyl-CoA dehydrogenase: fadE (BW247_03010).
2) trans-Hexadec-2-enoyl-CoA <=> (S)-3-Hydroxyhexadecanoyl-CoA. Reaction R04738. No gene is listed for this step.
3) (S)-3-Hydroxyhexadecanoyl-CoA <=> 3-Oxopalmitoyl-CoA. (S)-3-Hydroxyhexadecanoyl-CoA + NAD+ <=> 3-Oxopalmitoyl-CoA + NADH + H+ (R04737, EC 1.1.1.35). Catalysed by 3-hydroxyacyl-CoA dehydrogenase: BW247_03015.
4) 3-Oxopalmitoyl-CoA <=> Tetradecanoyl-CoA + Acetyl-CoA. Tetradecanoyl-CoA + Acetyl-CoA <=> CoA + 3-Oxopalmitoyl-CoA (R03991, EC 2.3.1.16). Catalysed by acetyl-CoA acyltransferase: BW247_03020.
5) Tetradecanoyl-CoA => trans-Tetradec-2-enoyl-CoA. Tetradecanoyl-CoA + FAD <=> trans-Tetradec-2-enoyl-CoA + FADH2 (R03990, EC 1.3.99.-). Catalysed by acyl-CoA dehydrogenase: fadE.
6) trans-Tetradec-2-enoyl-CoA <=> (S)-3-Hydroxytetradecanoyl-CoA. Reaction R04740. No gene is listed for this step.
7) (S)-3-Hydroxytetradecanoyl-CoA <=> 3-Oxotetradecanoyl-CoA. (S)-3-Hydroxytetradecanoyl-CoA + NAD+ <=> 3-Oxotetradecanoyl-CoA + NADH (R04739, EC 1.1.1.35). Catalysed by 3-hydroxyacyl-CoA dehydrogenase: BW247_03015.
8) 3-Oxotetradecanoyl-CoA <=> Lauroyl-CoA + Acetyl-CoA. Lauroyl-CoA + Acetyl-CoA <=> CoA + 3-Oxotetradecanoyl-CoA (R03858, EC 2.3.1.16). Catalysed by acetyl-CoA acyltransferase: BW247_03020.
9) Lauroyl-CoA => 2-trans-Dodecenoyl-CoA. Lauroyl-CoA + FAD <=> 2-trans-Dodecenoyl-CoA + FADH2 (R03857, EC 1.3.99.-). Catalysed by acyl-CoA dehydrogenase: fadE.
10) 2-trans-Dodecenoyl-CoA <=> (S)-3-Hydroxydodecanoyl-CoA. Reaction R04170. No gene is listed for this step.
11) (S)-3-Hydroxydodecanoyl-CoA <=> 3-Oxododecanoyl-CoA. (S)-3-Hydroxydodecanoyl-CoA + NAD+ <=> 3-Oxododecanoyl-CoA + NADH + H+ (R04741, EC 1.1.1.35). Catalysed by 3-hydroxyacyl-CoA dehydrogenase: BW247_03015.
12) 3-Oxododecanoyl-CoA <=> Decanoyl-CoA + Acetyl-CoA. Decanoyl-CoA + Acetyl-CoA <=> CoA + 3-Oxododecanoyl-CoA (R04742, EC 2.3.1.16). Catalysed by acetyl-CoA acyltransferase: BW247_03020.
13) Decanoyl-CoA => trans-Dec-2-enoyl-CoA. Decanoyl-CoA + FAD <=> trans-Dec-2-enoyl-CoA + FADH2 (R04754, EC 1.3.99.-). Catalysed by acyl-CoA dehydrogenase: fadE.
14) trans-Dec-2-enoyl-CoA <=> (S)-Hydroxydecanoyl-CoA. Reaction R04744. No gene is listed for this step.
15) (S)-Hydroxydecanoyl-CoA <=> 3-Oxodecanoyl-CoA. (S)-Hydroxydecanoyl-CoA + NAD+ <=> 3-Oxodecanoyl-CoA + NADH + H+ (R04743, EC 1.1.1.35). Catalysed by 3-hydroxyacyl-CoA dehydrogenase: BW247_03015.
16) 3-Oxodecanoyl-CoA <=> Octanoyl-CoA + Acetyl-CoA. Octanoyl-CoA + Acetyl-CoA <=> CoA + 3-Oxodecanoyl-CoA (R03778, EC 2.3.1.16). Catalysed by acetyl-CoA acyltransferase: BW247_03020.
17) Octanoyl-CoA => trans-Oct-2-enoyl-CoA. Octanoyl-CoA + FAD <=> trans-Oct-2-enoyl-CoA + FADH2 (R03777, EC 1.3.99.-). Catalysed by acyl-CoA dehydrogenase: fadE.
18) trans-Oct-2-enoyl-CoA <=> (S)-3-Hydroxyoctanoyl-CoA. Reaction R04746. No gene is listed for this step.
19) (S)-3-Hydroxyoctanoyl-CoA <=> 3-Oxooctanoyl-CoA. (S)-3-Hydroxyoctanoyl-CoA + NAD+ <=> 3-Oxooctanoyl-CoA + NADH + H+ (R04745, EC 1.1.1.35). Catalysed by 3-hydroxyacyl-CoA dehydrogenase: BW247_03015.
20) 3-Oxooctanoyl-CoA <=> Hexanoyl-CoA + Acetyl-CoA. Hexanoyl-CoA + Acetyl-CoA <=> CoA + 3-Oxooctanoyl-CoA (R04747, EC 2.3.1.16). Catalysed by acetyl-CoA acyltransferase: BW247_03020.
21) Hexanoyl-CoA => trans-Hex-2-enoyl-CoA. Hexanoyl-CoA + FAD <=> trans-Hex-2-enoyl-CoA + FADH2 (R04751, EC 1.3.99.-). Catalysed by acyl-CoA dehydrogenase: fadE.
22) trans-Hex-2-enoyl-CoA <=> (S)-Hydroxyhexanoyl-CoA. Reaction R04749. No gene is listed for this step.
23) (S)-Hydroxyhexanoyl-CoA <=> 3-Oxohexanoyl-CoA. (S)-Hydroxyhexanoyl-CoA + NAD+ <=> 3-Oxohexanoyl-CoA + NADH + H+ (R04748, EC 1.1.1.35). Catalysed by 3-hydroxyacyl-CoA dehydrogenase: BW247_03015.
24) 3-Oxohexanoyl-CoA <=> Butanoyl-CoA + Acetyl-CoA. Acetyl-CoA + Butanoyl-CoA <=> CoA + 3-Oxohexanoyl-CoA (R01177, EC 2.3.1.16). Catalysed by acetyl-CoA acyltransferase: BW247_03020.
25) Butanoyl-CoA <=> Crotonoyl-CoA. Butanoyl-CoA + FAD <=> FADH2 + Crotonoyl-CoA (R01175, EC 1.3.99.-). Catalysed by acyl-CoA dehydrogenase: fadE.
26) Crotonoyl-CoA <=> (S)-3-Hydroxybutanoyl-CoA. Reaction R03026. No gene is listed for this step.
27) (S)-3-Hydroxybutanoyl-CoA <=> Acetoacetyl-CoA. (S)-3-Hydroxybutanoyl-CoA + NAD+ <=> Acetoacetyl-CoA + NADH + H+ (R01975, EC 1.1.1.35). Catalysed by 3-hydroxyacyl-CoA dehydrogenase: BW247_03015.
28) Acetoacetyl-CoA <=> Acetyl-CoA. 2 Acetyl-CoA <=> CoA + Acetoacetyl-CoA (R00238, EC 2.3.1.16). Catalysed by acetyl-CoA acyltransferase: BW247_03020.

[Further reactions]
Hexadecanoic acid => Palmitoyl-CoA. ATP + Hexadecanoic acid + CoA <=> AMP + Palmitoyl-CoA + Diphosphate (R01280, EC 6.2.1.3). Catalysed by long-chain-fatty-acid---CoA ligase: BW247_02795, BW247_03025.
Hexadecanoyl-[acp] => 3-Oxostearoyl-[acp]. Hexadecanoyl-[acp] + Malonyl-[acyl-carrier protein] <=> 3-Oxostearoyl-[acp] + Acyl-carrier protein + CO2 (R07762, EC 2.3.1.179, 2.3.1.41). Catalysed by 3-oxoacyl-[acyl-carrier-protein] synthase I: BW247_02185, BW247_02225; 3-oxoacyl-[acyl-carrier-protein] synthase II: BW247_11580, BW247_13440.
3-Oxostearoyl-[acp] => (3R)-3-Hydroxyoctadecanoyl-[acyl-carrier protein]. 3-Oxostearoyl-[acp] + NADPH + H+ <=> (3R)-3-Hydroxyoctadecanoyl-[acyl-carrier protein] + NADP+ (R07763, EC 1.1.1.100). Catalysed by 3-oxoacyl-[acyl-carrier protein] reductase: BW247_02450, fabG.
(3R)-3-Hydroxyoctadecanoyl-[acyl-carrier protein] => (2E)-Octadecenoyl-[acp]. (3R)-3-Hydroxyoctadecanoyl-[acyl-carrier protein] <=> (2E)-Octadecenoyl-[acp] + H2O (R07764, EC 2.3.1.-, 4.2.1.-). Catalysed by 3-hydroxyacyl-[acyl-carrier-protein] dehydratase: BW247_09100.
Links Stearoyl-CoA and Oleoyl-CoA. Stearoyl-CoA + 2 Ferrocytochrome b5 + Oxygen + 2 H+ <=> Oleoyl-CoA + 2 Ferricytochrome b5 + 2 H2O (R02222, EC 1.14.19.1). Catalysed by stearoyl-CoA desaturase (Delta-9 desaturase): BW247_02285.

Name of this pathway: Fatty acid metabolism - Acidihalobacter ferrooxydans
KEGG pathway afy01212
Class: Pathway map

[Modules complete in this genome]
beta-Oxidation, acyl-CoA synthesis (M00086)
Fatty acid biosynthesis, initiation (M00082)
Fatty acid biosynthesis, elongation (M00083)
